SRR9220455.asm1 (Gibbons-Lab/2021_microbiome_course_data), a genome-scale metabolic model of an organism or community that the file does not name: subsystems with one or two reactions
The model file names no subsystems; reactions are grouped by the subsystem or pathway that their identifiers have in BiGG, VMH, KEGG or MetaCyc, so a group may be only a fragment of its pathway.

- H+ + L-Lactaldehyde + NADPH ⇌ 1,3-Propanediol + NADP+ in the cytosol. 1,3-propanediol dehydrogenase, encoded by k141_65_113.
- D-Mannose ⇌ D-Glucose in the cytosol. Manose epimerase, encoded by k141_36_11.
Subsystem: Alternate Carbon

- 2-Dehydropantoate ⇌ 3-Methyl-2-oxobutanoate + Formaldehyde in the cytosol. 2-dehydropantoate formaldehyde-lyase (3-methyl-2-oxobutanoate-forming) (EC 2.1.2.11, 4.1.2.12), encoded by k141_89_307.
- Beta-Alanine + ATP + (R)-Pantoate → AMP + H+ + (R)-Pantothenate + Diphosphate in the cytosol. Pantoate---beta-alanine ligase (EC 6.3.2.1), encoded by k141_89_306.
Subsystem: Pantothenate and CoA biosynthesis

- 2-Oxoglutarate + H+ + Isochorismate ⇌ 2-Succinyl-6-hydroxy-2,4-cyclohexadiene-1-carboxylate + CO2 + Pyruvate in the cytosol. 2 succinyl 6 hydroxy 2 4 cyclohexadiene 1 carboxylate synthase (EC 2.2.1.9, 2.5.1.64, 4.1.1.71, 4.1.3.-, 4.2.99.20), encoded by k141_102_17.
- All-trans-Heptaprenyl diphosphate + Isopentenyl diphosphate → All-trans-Octaprenyl diphosphate + Diphosphate in the cytosol. R05611, encoded by k141_119_81.
Subsystem: Ubiquinone and other terpenoid-quinone biosynthesis

- 2-Oxoglutarate + Beta-Alanine ⇌ L-Glutamate + Malonate semialdehyde in the cytosol. 3-Aminopropanoate 2-oxoglutarate aminotransferase, encoded by k141_22_140 or k141_65_506.
Subsystem: Alanine, aspartate and glutamate metabolism

- 3-Oxoadipate + Succinyl-CoA → 3-Oxoadipyl-CoA + Succinate in the cytosol. 3-oxoadipate CoA-transferase (EC 2.8.3.6), encoded by k141_17_30 and k141_17_31.
Subsystem: Aromatic Compounds Degradation, B Ketoadipate pathway

- CoA + 3-Oxoadipyl-CoA → Acetyl-CoA + Succinyl-CoA in the cytosol. 3-oxoadipyl-CoA thiolase (EC 2.3.1.16, 2.3.1.174), encoded by k141_65_326 or k141_94_6.
Subsystem: Benzoate degradation

- 4-Aminobutanal + H2O + NADP+ ⇌ 4-Aminobutanoate + 2 H+ + NADPH in the cytosol. 4-Aminobutyraldehyde:NAD+ oxidoreductase (EC 1.2.1.3), encoded by k141_95_96.
Subsystem: Urea cycle and metabolism of amino groups

- Acetoacetyl-CoA + H+ + NADPH ⇌ (R)-3-Hydroxybutyryl-CoA + NADP+ in the cytosol. Acetoacetyl CoA reductase (EC 1.1.1.36), encoded by k141_89_17.
Subsystem: PHB byosynthesis

- N-Acetyl-D-glucosamine 6-phosphate ⇌ N-Acetyl-D-glucosamine 1-phosphate in the cytosol. Phosphoacetylglucosamine mutase (EC 5.4.2.3), encoded by k141_119_92.
Subsystem: Aminosugars metabolism

- 2-(alpha-Hydroxyethyl)thiamine diphosphate + Pyruvate → (S)-2-Acetolactate + Thiamine diphosphate in the cytosol. Acetolactate synthase (step 2), encoded by k141_89_252 or k141_89_253 or k141_89_286.
Subsystem: Amino acid metabolism: Valine, Leucine and Isoleucine biosynthesis

- R Acetoin + CoA + NAD+ → Acetaldehyde + Acetyl-CoA + H+ + NADH in the cytosol. Acetoin dehydrogenase, encoded by k141_27_94 or k141_89_288.
Subsystem: Alternate Carbon, Butanediol Metabolism

- Adenosyl cobinamide + H2O ⇌ Adenosyl-cobyric acid + 1-Aminopropan-2-ol in the cytosol. MNXR85327 (EC 3.5.1.90), no gene assigned.
Subsystem: Vitamins & Cofactor Biosynthesis

- 5-amino-1-(5-phospho-D-ribosyl)imidazole + 2 H+ → 4-Amino-5-hydroxymethyl-2-methylpyrimidine + Glycolaldehyde + Phosphate in the cytosol. 4 amino 5 hydroxymethyl 2 methylpyrimidine synthetase, encoded by k141_91_13.
- L-Cysteine + 1-deoxy-D-xylulose + Oxidized ferredoxin + L-Tyrosine → 4-Hydroxy-benzyl alcohol + 4-Methyl-5-(2-hydroxyethyl)-thiazole + CO2 + Reduced ferredoxin + H2O + 2 H+ + Ammonium + Pyruvate in the cytosol. Thiazole synthesis from xylulose, encoded by k141_91_17.
Subsystem: Thiamine metabolism

- 5-amino-1-(5-phospho-D-ribosyl)imidazole + H2O → 4-Amino-5-hydroxymethyl-2-methylpyrimidine + Glycolaldehyde + 0.5 O2 + Phosphate in the cytosol. 4 amino 5 hydroxymethyl 2 methylpyrimidine synthetase, encoded by k141_91_13.
- Dethiobiotin + 2 Sulfur → Biotin + Hydrogen sulfide in the cytosol. Biotin synthase (EC 2.8.1.6), encoded by k141_27_231.
Subsystem: Coenzymes and prosthetic groups

- 5-amino-1-(5-phospho-D-ribosyl)imidazole + CO2 ⇌ 5-amino-1-(5-phospho-D-ribosyl)imidazole-4-carboxylate + H+ in the cytosol. Phosphoribosylaminoimidazole carboxylase (EC 4.1.1.21), encoded by k141_122_24 or (k141_122_24 and k141_122_25).
Subsystem: IMP Biosynthesis

- (S)-3-Methyl-2-oxopentanoate + L-Glutamate ⇌ 2-Oxoglutarate + L-Isoleucine in the cytosol. Branched-chain-amino-acid transaminase, encoded by k141_29_27.
- 2-Oxoglutarate + D-Alanine ⇌ D-Glutamate + Pyruvate in the cytosol. D-alanine transaminase (EC 2.6.1.21), encoded by k141_102_98 or k141_29_27.
Subsystem: Stickland Reaction

- 2-Demethylmenaquinone 8 + S-Adenosyl-L-methionine + H+ → S-Adenosyl-L-homocysteine + Menaquinol 8 in the cytosol. S-adenosylmethione:2-demthylmenaquinone methyltransferase (menaquinone 8), encoded by k141_94_16.
Subsystem: Ubiquinone Biosynthesis

- L-Carnosine + H2O → Beta-Alanine + L-Histidine in the cytosol. Nalpha-(beta-alanyl)-L-histidine hydrolase IR, encoded by k141_123_12.
- Beta-Alanine + Pyruvate ⇌ L-Alanine + Malonate semialdehyde in the cytosol. B alanine pyruvate aminotransferase (EC 2.6.1.18), encoded by k141_27_230.
Subsystem: beta-Alanine metabolism

- ATP + H+ + Pantetheine 4'-phosphate → Dephospho-CoA + Diphosphate in the cytosol. ATP:pantetheine-4'-phosphate adenylyltransferase (EC 2.7.7.3), encoded by k141_95_54.
Subsystem: Cofactor and Prosthetic Group Biosynthesis, Pantothenate and CoA Biosynthesis

- L-Arginine + H2O → Ornithine + Urea in the cytosol. Arginase (EC 3.5.3.1), encoded by k141_65_211.
Subsystem: Urea cycle/amino group metabolism

- L-Arginine [extracellular space] + Ornithine [cytosol] ⇌ L-Arginine [cytosol] + Ornithine [extracellular space]. Arginine/ornithine antiporter, encoded by k141_28_365.
Subsystem: ARG transport

- L-2,4-Diaminobutanoate + 2-Oxoglutarate + H+ ⇌ L-Aspartate 4-semialdehyde + L-Glutamate in the cytosol. DABA aminotransferase, encoded by k141_22_140.
- L-Aspartate 4-semialdehyde + H2O + NADP+ → L-Aspartate + 2 H+ + NADPH in the cytosol. L aspartate semialdehyde dehydrogenase  NADP, encoded by k141_65_507.
Subsystem: Alternate Carbon and Nitrogen source, Ectoine Metabolism

- 2 Hydrogen peroxide → 2 H2O + O2 in the cytosol. Catalase (EC 1.11.1.21, 1.11.1.6), encoded by k141_28_2 or k141_28_238 or k141_36_77.
- 2 H+ + 2 Superoxide anion → Hydrogen peroxide + O2 in the cytosol. Superoxide dismutase (EC 1.15.1.1), encoded by k141_28_313 or k141_36_39.
Subsystem: ROS Detoxification

- CDP-Diacylglycerol Hp specific + H2O → CMP + 2 H+ + Phosphatidic acid Hp specific in the cytosol. CDAPPA HP (EC 3.6.1.26), encoded by k141_36_49.
- CTP + H+ + Phosphatidic acid Hp specific ⇌ CDP-Diacylglycerol Hp specific + Diphosphate in the cytosol. DASYN HP (EC 2.7.7.41), encoded by k141_89_346.
Subsystem: Glycerolipid Synthesis

- Choline + NAD+ → Betaine aldehyde + H+ + NADH in the cytosol. Choline dehydrogenase (EC 1.1.1.1), encoded by k141_109_28 or k141_22_74 or k141_95_95.
- H+ + Ammonium hydroxide ⇌ H2O + Ammonium in the cytosol. NH4OH dissociation, no gene assigned.
Subsystem: Other Amino Acid Metabolism

- Carbon monoxide + 2 Oxidized ferredoxin + H2O ⇌ CO2 + 2 Reduced ferredoxin + 2 H+ in the cytosol. MNXR26399, encoded by k141_65_287 and k141_65_289.
Subsystem: Carbon metabolism

- Hydrogen cyanide + Thiosulfate → H+ + Sulfite + Thiocyanate in the cytosol. Cyanide sulfurtransferase (EC 2.8.1.1), encoded by k141_102_259 or k141_28_213 or k141_34_114 or k141_65_500.
- Mercaptopyruvate + Sulfite → Pyruvate + Thiosulfate in the cytosol. 3-Mercaptopyruvate:Cyanide Sulfurtransferase, encoded by k141_28_213.
Subsystem: Sulfite metabolism

- (S)-Dihydroorotate + Menaquinone 6 → Menaquinol 6 + Orotate in the cytosol. DHORD3 (EC 1.3.3.1), encoded by k141_20_70.
Subsystem: UTP/CTP de novo Synthesis

- 2,5-diketo-D-gluconate + H+ + NADPH → 2-Dehydro-D-gluconate + NADP+ in the cytosol. 2 5 diketo D gluconate reductase, encoded by k141_35_33.
Subsystem: Alternate Carbon, Ascorbate and Aldarate Metabolism

- 2,3-diketo-5-methylthio-1-phosphopentane + H2O → 1,2-Dihydroxy-5-(methylthio)pent-1-en-3-one + Phosphate in the cytosol. Enolase-phosphatase E1 (EC 3.1.3.77), no gene assigned.
Subsystem: Methionine Salvage

- Formate + NAD+ → CO2 + NADH in the cytosol. Formate dehydrogenase (EC 1.2.1.2), encoded by k141_102_221 or k141_109_29 or k141_28_382 or k141_30_57 or k141_33_74 or (k141_30_57 and k141_36_29) or (k141_36_24 and k141_36_25 and k141_36_26 and k141_36_27).
Subsystem: Methane metabolism

- 2 Reduced ferredoxin + H+ + NADP+ ⇌ 2 Oxidized ferredoxin + NADPH in the cytosol. Ferredoxin---NADP+ reductase (EC 1.18.1.2), encoded by k141_27_92 or (k141_20_68 and k141_27_92).
Subsystem: Photosynthesis

- Farnesyl diphosphate + Isopentenyl diphosphate → Geranylgeranyl diphosphate + Diphosphate in the cytosol. Farnesyltranstransferase (EC 2.5.1.29), encoded by k141_119_81 or k141_122_126 or k141_89_344.
Subsystem: Cholesterol metabolism

- D-Glucarate [extracellular space] + H+ [extracellular space] → D-Glucarate [cytosol] + H+ [cytosol]. D-glucarate transport via proton symport, reversible, encoded by k141_65_379.
- 4-Aminobutanoate [cytosol] + L-Glutamate [extracellular space] ⇌ 4-Aminobutanoate [extracellular space] + L-Glutamate [cytosol]. 4-aminobutyrate/glutamate antiport, encoded by k141_26_2.
Subsystem: Putative Transporters

- Beta-1,3/1,4-glucan (Barley, n=4, Glc beta1->3,4 Glc) + 3 H2O → 4 D-Glucose in the cytosol. Glucan hydrolysis by beta-1,4- and beta-1,3 glucosidase, encoded by k141_17_119.
- Beta-1,3/1,4-glucan (Barley, n=6, Glc beta1->3,4 Glc) + 5 H2O → 6 D-Glucose in the cytosol. Glucan hydrolysis by beta-1,4- and beta-1,3 glucosidase, encoded by k141_17_119.
Subsystem: Glucan Metabolism

- (R)-S-Lactoylglutathione ⇌ Reduced glutathione + Methylglyoxal in the cytosol. Glyoxalase I; Ni-dependent (EC 4.4.1.5), encoded by k141_28_318.
Subsystem: Calvin cycle/Pentose phosphate pathway

- H+ + NADPH ⇌ Hydrogen + NADP+ in the cytosol. Bidirectional [NiFe] Hydrogenase (EC 1.12.1.3, 1.12.1.5), encoded by k141_102_33 and k141_20_43.
Subsystem: Hydrogen production

- (3S)-3-Hydroxyadipyl-CoA → Hydrogen + 3-Oxoadipyl-CoA in the cytosol. 3-hydroxyadipyl-CoA dehydrogenase, encoded by k141_65_235.
Subsystem: Phenylacetyl-CoA pathway

- All trans Hexaprenyl diphosphate + Isopentenyl diphosphate → All-trans-Heptaprenyl diphosphate + Diphosphate in the cytosol. Trans-hexaprenyltranstransferase (EC 2.5.1.-), encoded by k141_119_81.
Subsystem: Teichoic acid biosynthesis

- 2-Hydroxyhepta-2-4-dienedioate ⇌ 2-Oxohept-3-ene-1,7-dioate in the cytosol. 2-hydroxyhepta-2,4-diene-1,7-dioate isomerase, encoded by k141_89_125.
- 2-Oxohept-3-ene-1,7-dioate + H2O → 2,4-Dihydroxyhept-2-enedioate in the cytosol. 2-oxo-hept-3-ene-1,7-dioate hydratase (EC 4.2.1.-), encoded by k141_89_121.
Subsystem: Tyrosine metabolism

- Isobutanol [cytosol] → Isobutanol [extracellular space]. IBTOLt, no gene assigned.
- Phosphate [cytosol] → Phosphate [extracellular space]. Inorganic phosphate exchange, diffusion, encoded by k141_65_134.
Subsystem: Transport of unknown mechanism

- Isocitrate + NAD+ ⇌ 2-Oxoglutarate + CO2 + NADH in the cytosol. Isocitrate dehydrogenase (NAD) (EC 1.1.1.286, 1.1.1.41), encoded by k141_70_110.
Subsystem: Citrate cycle (TCA cycle)

- Acetyl-CoA + 20 H+ + 7 Malonyl CoA + 14 NADPH → 7 CO2 + 8 CoA + 6 H2O + Hexadecanoate (n-C16:0) + 14 NADP+ in the cytosol. B-ketoacyl synthetase (palmitate, n-C16:0) (EC 2.3.1.41, 2.3.1.85), encoded by (k141_70_65 and k141_70_69) or (k141_22_126 and k141_70_66 and k141_70_67 and k141_70_69) or (k141_28_351 and k141_70_65 and k141_70_66 and k141_70_67 and k141_70_69 and k141_89_351).
Subsystem: Fatty acid elongation

- H2O + Laminaribiose → 2 D-Glucose in the cytosol. Laminaribiase, encoded by k141_17_119.
Subsystem: Laminarine Metabolism

- 2-C-methyl-D-erythritol 4-phosphate + CTP + H+ → 4-(cytidine 5'-diphospho)-2-C-methyl-D-erythritol + Diphosphate in the cytosol. 2-C-methyl-D-erythritol 4-phosphate cytidylyltransferase, encoded by k141_65_423.
Subsystem: Cofactor and Prosthetic Group Biosynthesis, Terpenoid backbone biosynthesis

- L-Methionine ⇌ D-Methionine in the cytosol. METRR, encoded by k141_105_3.
Subsystem: Cysteine and methionine metabolism

- D-Glucose 6-phosphate → 1D-myo-Inositol 1-phosphate in the cytosol. Myo Inositol 1 phosphate synthase (EC 5.5.1.4), encoded by k141_102_109.
Subsystem: Inositol phosphate metabolism

- CoA + NAD+ + Propanal → H+ + NADH + Propanoyl-CoA in the cytosol. Methylmalonate-semialdehyde dehydrogenase (propanol) (EC 1.2.1.87), encoded by k141_102_188 or k141_109_67.
Subsystem: 1 2 Propanediol Catabolism

- CoA + Malonate semialdehyde + NAD+ → Acetyl-CoA + CO2 + NADH in the cytosol. Methylmalonate-semialdehyde dehydrogenase (malonic semialdehyde) (EC 1.2.1.18, 1.2.1.27), encoded by k141_102_188.
Subsystem: Inositol Metabolism

- D-Mannitol + NAD+ → D-Fructose + H+ + NADH in the cytosol. Mannitol dehydrogenase (fructose) (EC 1.1.1.11, 1.1.1.67), encoded by k141_89_130.
- D-Mannitol + NAD+ ⇌ H+ + D-Mannose + NADH in the cytosol. Mannitol dehydrogenase (EC 1.1.1.255), encoded by k141_89_130.
Subsystem: Mannitol Metabolism

- 2 H+ + 5,10-Methylenetetrahydrofolate + NADPH → 5-Methyltetrahydrofolate + NADP+ in the cytosol. 5, 10 methylenetetrahydrofolate reductase NADPH (EC 1.5.1.20), encoded by k141_33_8.
Subsystem: Cofactor biosynthesis: Folate biosynthesis

- Reduced ferredoxin + 2 H+ + Nitrate → Oxidized ferredoxin + H2O + Nitrite in the cytosol. NAR_syn_2, encoded by k141_28_382.
- Nitrate + Reduced thioredoxin → H2O + Nitrite + Oxidized thioredoxin in the cytosol. NTRARz, encoded by k141_27_26.
Subsystem: Nitrite metabolism

- H+ + Ammonia ⇌ Ammonium in the cytosol. Ammomnium proton dissociation, spontaneous (no gene).
Subsystem: Other

- Nitrate [extracellular space] ⇌ Nitrate [cytosol]. Nitrate transport, extracellular, encoded by k141_89_119.
Subsystem: NO3 transport

- ATP + H2O → ADP + H+ + Phosphate in the cytosol. Nucleoside-triphosphatase (ATP) (EC 3.6.1.15, 3.6.1.3, 3.6.1.5, 3.6.1.8, 3.6.3.1, 3.6.3.10, 3.6.3.11, 3.6.3.12, 3.6.3.14, 3.6.3.15, 3.6.3.16, 3.6.3.17, 3.6.3.18, 3.6.3.19, 3.6.3.2, 3.6.3.20, 3.6.3.21, 3.6.3.22, 3.6.3.23, 3.6.3.24, 3.6.3.25, 3.6.3.26, 3.6.3.27, 3.6.3.28, 3.6.3.29, 3.6.3.3, 3.6.3.30, 3.6.3.31, 3.6.3.32, 3.6.3.33, 3.6.3.34, 3.6.3.35, 3.6.3.36, 3.6.3.37, 3.6.3.38, 3.6.3.39, 3.6.3.4, 3.6.3.40, 3.6.3.41, 3.6.3.42, 3.6.3.43, 3.6.3.44, 3.6.3.46, 3.6.3.47, 3.6.3.48, 3.6.3.49, 3.6.3.5, 3.6.3.50, 3.6.3.51, 3.6.3.52, 3.6.3.53, 3.6.3.54, 3.6.3.6, 3.6.3.7, 3.6.3.8, 3.6.3.9, 3.6.4.1, 3.6.4.10, 3.6.4.11, 3.6.4.12, 3.6.4.13, 3.6.4.2, 3.6.4.3, 3.6.4.4, 3.6.4.5, 3.6.4.6, 3.6.4.7, 3.6.4.8, 3.6.4.9), encoded by k141_27_68 or k141_33_158.
- ATP + H2O → ADP + H+ + Phosphate in the cytosol. ATP maintenance requirement (EC 3.6.1.15, 3.6.1.3, 3.6.1.5), no gene assigned.
Subsystem: Biomass and maintenance functions

- 2 Oxoadipate + CoA + NAD+ → CO2 + Glutaryl-CoA mitochondria + NADH in the cytosol. ODH2E, encoded by k141_27_123.
- 2-Oxoglutarate + L-Tryptophan ⇌ L-Glutamate + Indolepyruvate in the cytosol. Tryptophan transaminase (EC 2.6.1.27), encoded by k141_102_115 or k141_102_40 or k141_33_48 or k141_89_103.
Subsystem: Tryptophan metabolism

- Ornithine → D-Ornithine in the cytosol. ORNR, encoded by k141_105_3.
Subsystem: D-Arginine and D-ornithine metabolism

- Dihydrosirohydrochlorin + NADP+ → H+ + NADPH + Sirohydrochlorin in the cytosol. PC2DHG, encoded by k141_34_165.
Subsystem: Porphyrin and chlorophyll metabolism

- H+ + Lipoamide + Pyruvate → S-Acetyldihydrolipoamide + CO2 in the cytosol. Pyruvate dehydrogenase (lipoamide) (EC 1.2.4.1), encoded by k141_89_286 or (k141_27_124 and k141_89_286) or (k141_109_22 and k141_27_124 and k141_89_286).
- S-Acetyldihydrolipoamide + CoA ⇌ Acetyl-CoA + Dihydrolipoamide in the cytosol. Pyruvate dehydrogenase (dihydrolipoamide) reversible (EC 2.3.1.12, 2.3.1.168), encoded by k141_27_124 or k141_89_287.
Subsystem: Gluconeogenesis

- H2O + O2 + Phenethylamine → Hydrogen peroxide + Ammonium + Phenylacetaldehyde in the cytosol. Phenethylamine oxidase (EC 1.4.3.21, 1.4.3.22, 1.4.3.4, 1.4.3.6), no gene assigned.
- FAD + H2O + D-phenylalanine + 2 H+ → FADH2 + Ammonium + Phenylpyruvate in the cytosol. D Amino acid dehydrogenase  phe D, encoded by k141_22_17.
Subsystem: Phenylalanine metabolism

- H2O + Phenethylamine + Pyrroloquinoline-quinone → Ammonium + Phenylacetaldehyde + Reduced pyrroloquinoline-quinone in the periplasm. Phenethylamine pqq  oxidoreductase  deaminating, no gene assigned.
Subsystem: Aromatic Compounds Degradation, Phenylacetyl CoA Catabolom

- Bicarbonate + Phosphoenolpyruvate → Oxaloacetate + Phosphate in the cytosol. Phosphoenolpyruvate carboxylase, encoded by k141_36_90.
Subsystem: Pyruvate metabolism/TCA Reactions

- L 1 Pyrroline 3 hydroxy 5 carboxylate + H2O + H+ ⇌ L 4 Hydroxyglutamate semialdehyde in the cytosol. PHCHGS, no gene assigned.
Subsystem: Glyoxylate Biosynthesis

- O2 + L-Phenylalanine + Tetrahydromonapterin → Dihydromonapterin + H2O + L-Tyrosine in the cytosol. L Phenylalanine tetrahydrobiopterinoxygen oxidoreductase  Tetrahydromonapterin, no gene assigned.
Subsystem: Aromatic Compounds Degradation, Homogentisate pathway

- H2O + NAD+ + Phosphonate ⇌ 3 H+ + NADH + Phosphate in the cytosol. PHNO, encoded by k141_33_95 or k141_33_96.
Subsystem: Phosphonate and phosphate metabolism

- D-4'-Phosphopantothenate + ATP + L-Cysteine → N-((R)-4-Phosphopantothenoyl)-L-cysteine + AMP + H+ + Diphosphate in the cytosol. 4'-Phosphopantothenate:L-cysteine ligase (EC 6.3.2.5), encoded by k141_95_49.
Subsystem: CoA Biosynthesis

- 2-Oxoglutarate + O2 + L-Proline → Trans 4 Hydroxy L proline + CO2 + Succinate in the cytosol. Prolyl 4-hydroxylase (EC 1.14.11.2), no gene assigned.
Subsystem: Amino acid metabolism: Proline and Arginine metabolism

- Alpha-D-Ribose 5-phosphate + Uracil → H2O + Pseudouridine 5 phosphate in the cytosol. Pseudouridylate synthase, encoded by k141_48_3 or k141_70_60.
Subsystem: Translation

- O2 + Pyridoxine → Hydrogen peroxide + Pyridoxal in the cytosol. Pyridoxine oxidase (EC 1.1.3.12, 1.4.3.5), encoded by k141_109_28.
- H+ + NADPH + Pyridoxal → NADP+ + Pyridoxine in the cytosol. Pyridoxine:NADP+ 4-oxidoreductase (EC 1.1.1.65), encoded by k141_122_128 or k141_28_200.
Subsystem: Vitamin B6 metabolism

- H2O + Raffinose → D-Fructose + Melibiose in the cytosol. Raffinose hydrolyzing enzyme (EC 3.2.1.26), encoded by k141_102_99.
Subsystem: Raffinose Metabolism

- 2 H+ + 2 Superoxide anion → Hydrogen peroxide + O2 in the periplasm. Superoxide dismutase (EC 1.15.1.1), encoded by k141_28_323.
Subsystem: superoxide radicals degradation

- Fumarate [extracellular space] + Succinate [cytosol] ⇌ Fumarate [cytosol] + Succinate [extracellular space]. Succinate:fumarate antiporter, encoded by k141_33_135.
Subsystem: FUM transport

- 6 Reduced ferredoxin + 8 H+ + Sulfite → 6 Oxidized ferredoxin + 3 H2O + Hydrogen sulfide in the cytosol. Ferredoxin-sulfite reductase (EC 1.8.7.1), encoded by k141_65_406.
Subsystem: Sulfur Cysteine and methionine metabolism

- H2O + UDP-N-acetyl-D-glucosamine ⇌ N-Acetyl-D-mannosamine + H+ + UDP in the cytosol. UDP-N-acetyl-D-glucosamine 2-epimerase (Hydrolysis) (EC 3.2.1.183, 5.1.3.14, 5.1.3.7), encoded by k141_29_10 or k141_29_12.
- UDP-N-acetyl-D-glucosamine ⇌ UDP-N-acetyl-D-galactosamine in the cytosol. UDP-N-acetylglucosamine 4-epimerase (EC 5.1.3.2, 5.1.3.7), encoded by k141_27_159 or k141_29_10.
Subsystem: Aminosugar metabolism

- H2O + 2 H+ + Urea → CO2 + 2 Ammonium in the cytosol. Urease (EC 3.5.1.5), encoded by k141_65_444.
Subsystem: UREA CYCLE